Fatty Acid Degradation in Bacillus subtilis subsp. subtilis str. 168
Subsystem of cl2-3c_transposed_filled_constrained (YahyaFarooqi/AntiGEM), a genome-scale metabolic model of Bacillus subtilis subsp. subtilis str. 168. It holds 5 reactions and 9 genes.
The model file names no subsystems; reactions are grouped by the subsystem or pathway that their identifiers have in BiGG, VMH, KEGG or MetaCyc, so a group may be only a fragment of its pathway.

1. Acyl-CoA dehydrogenase (hexanoyl-CoA), EC 1.3.1.44
   H+ + Trans-Hex-2-enoyl-CoA + NADH => Hexanoyl-CoA (n-C6:0CoA) + NAD+  (cytosol)
   Genes: acdA or mmgC

2. Acyl-CoA dehydrogenase (butanoyl-CoA), EC 1.3.1.44, 1.3.99.2, 1.3.1.9
   Crotonoyl-CoA + H+ + NADH => Butanoyl-CoA + NAD+  (cytosol)
   Genes: fadE or mmgC or acdA or ldeJ or ydbM

3. Acyl-CoA dehydrogenase (octanoyl-CoA), EC 1.3.99.3
   H+ + NADH + Trans-Oct-2-enoyl-CoA => NAD+ + Octanoyl-CoA (n-C8:0CoA)  (cytosol)
   Genes: mmgC or acdA

4. Acyl-CoA dehydrogenase (tetradecanoyl-CoA), EC 1.3.99.3
   H+ + NADH + Trans-Tetradec-2-enoyl-CoA => NAD+ + Tetradecanoyl-CoA (n-C14:0CoA)  (cytosol)
   Genes: acdA or mmgC

5. Fatty acid  CoA ligase  octadecanoate, EC 6.2.1.3
   ATP + CoA + Octadecanoate (n-C18:0) => AMP + Diphosphate + Stearyl CoA n C180CoA  (cytosol)
   Genes: lcfB or yhfT or ldeI or lcfA

Genes: acdA, mmgC, fadE, ldeJ, ydbM, lcfB, yhfT, ldeI, lcfA